Phenylalanine, tyrosine and tryptophan biosynthesis in Streptococcus pyogenes NZ131
Subsystem of 471876.6 (emmamglass/PATHGENN), a genome-scale metabolic model of Streptococcus pyogenes NZ131. It holds 14 reactions and 17 genes.
The model file names no subsystems; reactions are grouped by the subsystem or pathway that their identifiers have in BiGG, VMH, KEGG or MetaCyc, so a group may be only a fragment of its pathway.
The model names genes by KEGG entries, such as mpri:MP3633_1170. These are probably homologs, not this organism's own genes.

1. L-Arogenate hydro-lyase (decarboxylating) (rxn19253_c), EC 4.2.1.51, 4.2.1.91
   Pretyrosine + H+ => L-Phenylalanine + H2O + CO2  (cytosol)
   Genes: mpri:MP3633_1170 or vow:A9237_17550 or dho:Dia5BBH33_14200 or pge:LG71_10090

2. Dahpsyn-Rxn.N (rxn38069_c), EC 2.5.1.54, 4.1.2.15
   H2O + Phosphoenolpyruvate + D-Erythrose4-phosphate => DAHP + Phosphate  (cytosol)
   Genes: spy:SPy_1576

3. 3-Dehydroquinate-Synthase-Rxn.D (rxn32559_c), EC 4.2.3.4
   DAHP => 5-Dehydroquinate + Phosphate  (cytosol)
   Genes: soz:Spy49_1221

4. 3-DEHYDROQUINATE-DEHYDRATASE-RXN (rxn30580_c), EC 4.2.1.10
   5-Dehydroquinate <=> 3-Dehydroshikimate + H2O  (cytosol)
   Genes: spy:SPy_0809

5. Shikimate 5-Dehydrogenase (rxn27110_c), EC 1.1.1.25, 1.1.1.282
   Shikimate + NADP <=> NADPH + H+ + 3-Dehydroshikimate  (cytosol)
   Genes: soz:Spy49_0450 or spy:SPy_1584

6. L-arogenate:2-oxoglutarate aminotransferase (rxn37694_c), EC 2.6.1.57, 2.6.1.78
   Oxaloacetate + Pretyrosine <=> L-Aspartate + Prephenate  (cytosol)
   Genes: mdv:C5Q96_00430

7. Prephenate Dehydratase (rxn33346_c), EC 4.2.1.51, 4.2.1.91
   Prephenate + H+ => Phenylpyruvate + H2O + CO2  (cytosol)
   Genes: mpri:MP3633_1170 or vow:A9237_17550 or dho:Dia5BBH33_14200 or pge:LG71_10090

8. ATP:shikimate 3-phosphotransferase (rxn38710_c), EC 2.7.1.71
   ATP + Shikimate <=> ADP + H+ + 3-phosphoshikimate  (cytosol)
   Genes: spg:SpyM3_1026

9. 3-Phosphoshikimate 1-Carboxyvinyltransferase (rxn33166_c), EC 2.5.1.19
   3-phosphoshikimate + Phosphoenolpyruvate => 5-O--1-Carboxyvinyl-3-phosphoshikimate + Phosphate  (cytosol)
   Genes: soz:Spy49_1075c

10. Chorismate Synthase (rxn32460_c), EC 4.2.3.5
   5-O--1-Carboxyvinyl-3-phosphoshikimate => Phosphate + Chorismate  (cytosol)
   Genes: soz:Spy49_0635

11. ANS (rxn38043_c), EC 4.1.3.27
   L-Glutamine + Chorismate => Pyruvate + L-Glutamate + Anthranilate + H+  (cytosol)
   Genes: sen:SACE_5354 or soz:Spy49_1654

12. ANPRT (rxn38274_c), EC 2.4.2.18
   Anthranilate + PRPP => N-5-phosphoribosyl-anthranilate + PPi + H+  (cytosol)
   Genes: daa:AKL17_1428

13. Chorismate Pyruvate-Lyase (Amino-Accepting; Anthranilate-Forming) (rxn32242_c), EC 4.1.3.27
   NH3 + Chorismate => H2O + Pyruvate + H+ + Anthranilate  (cytosol)
   Genes: sen:SACE_5354 or soz:Spy49_1654

14. Chorismate Mutase (rxn33299_c), EC 5.4.99.5
   Chorismate => Prephenate  (cytosol)
   Genes: spy:SPy_0722

Genes: sen:SACE_5354, soz:Spy49_1654, mpri:MP3633_1170, vow:A9237_17550, dho:Dia5BBH33_14200, pge:LG71_10090, spy:SPy_1576, mdv:C5Q96_00430, soz:Spy49_1075c, soz:Spy49_1221, spy:SPy_0809, soz:Spy49_0635, soz:Spy49_0450, spy:SPy_1584, daa:AKL17_1428, spy:SPy_0722, spg:SpyM3_1026